One subsystem of EMBL GEMs Grimontia hollisae ATCC 33564, a genome-scale metabolic model of Grimontia hollisae ATCC 33564: 74 reactions and 69 genes.
The model file names no subsystems; reactions are grouped by the subsystem or pathway that their identifiers have in BiGG, VMH, KEGG or MetaCyc, so a group may be only a fragment of its pathway.

1. S-Propane-1,2-diol facilitated transport
   (S)-Propane-1,2-diol [extracellular space] <=> (S)-Propane-1,2-diol [cytosol]
   Genes: AL542_RS01000

2. Lacaldehyde reductase (S-propane-1,2-diol forming), EC 1.1.1.77
   H+ + L-Lactaldehyde + NADH <=> (S)-Propane-1,2-diol + NAD+  (cytosol)
   Genes: AL542_RS01065

3. 5-dehydro-D-gluconate reductase, EC 1.1.1.69
   5-Dehydro-D-gluconate + H+ + NADPH <=> D-Gluconate + NADP+  (cytosol)
   Genes: AL542_RS03575 or AL542_RS16665

4. Gluconokinase, EC 2.7.1.12
   ATP + D-Gluconate => 6-Phospho-D-gluconate + ADP + H+  (cytosol)
   Genes: AL542_RS08900

5. Arabinose-5-phosphate isomerase, EC 5.3.1.13
   D-Ribulose 5-phosphate <=> D-Arabinose 5-phosphate  (cytosol)
   Genes: AL542_RS07740

6. N-acetylmuramate 6-phosphate hydrolase, EC 4.2.1.126
   N-acetylmuramate 6-phosphate + H2O => N-Acetyl-D-glucosamine 6-phosphate + D-Lactate  (cytosol)
   Genes: murQ

7. N-acetylglucosamine-6-phosphate deacetylase, EC 3.5.1.25
   N-Acetyl-D-glucosamine 6-phosphate + H2O => Acetate + D-Glucosamine 6-phosphate  (cytosol)
   Genes: AL542_RS15960 or nagA

8. Glucosamine-6-phosphate deaminase, EC 3.5.99.6
   D-Glucosamine 6-phosphate + H2O => D-Fructose 6-phosphate + Ammonium  (cytosol)
   Genes: nagB

9. Mannose-6-phosphate isomerase, EC 5.3.1.8
   D-Mannose 6-phosphate <=> D-Fructose 6-phosphate  (cytosol)
   Genes: manA

10. Alcohol dehydrogenase (glycerol), EC 1.1.1.72
   D-Glyceraldehyde + H+ + NADH <=> Glycerol + NAD+  (cytosol)
   Genes: AL542_RS01065 or AL542_RS06025

11. Glycerol dehydrogenase, EC 1.1.1.6
   Glycerol + NAD+ => Dihydroxyacetone + H+ + NADH  (cytosol)
   Genes: AL542_RS01005

12. Glycerol kinase, EC 2.7.1.30
   ATP + Glycerol => ADP + Glycerol 3-phosphate + H+  (cytosol)
   Genes: glpK

13. Glycerol-3-phosphate dehydrogenase (NADP), EC 1.1.1.94
   Glycerol 3-phosphate + NADP+ <=> Dihydroxyacetone phosphate + H+ + NADPH  (cytosol)
   Genes: gpsA

14. Tagatose-bisphosphate aldolase, EC 4.1.2.40
   D-Tagatose 1,6-biphosphate <=> Dihydroxyacetone phosphate + Glyceraldehyde 3-phosphate  (cytosol)

15. Alcohol dehydrogenase (butanol), EC 1.1.1, 1.1.1.-
   NAD+ + Butanol <=> Butanal + H+ + NADH  (cytosol)
   Genes: AL542_RS01065

16. L-fucose isomerase, EC 5.3.1.3
   D Arabinose <=> D-Ribulose  (cytosol)
   Genes: WP_040528148.1

17. L-arabinose isomerase, EC 5.3.1.4
   L-Arabinose <=> L-Ribulose  (cytosol)
   Genes: araA

18. L-ribulokinase (L-ribulose), EC 2.7.1.16
   ATP + L-Ribulose => ADP + H+ + L-Ribulose 5-phosphate  (cytosol)
   Genes: AL542_RS16785

19. L-ribulose-phosphate 4-epimerase, EC 5.1.3.4
   L-Ribulose 5-phosphate <=> D-Xylulose 5-phosphate  (cytosol)
   Genes: AL542_RS16790

20. 3,5-cyclic-nucleotide phosphodiesterase
   H2O + Cyclic diguanosine monophosphate => H+ + 5-Phosphoguanylyl(3->5)guanosine  (cytosol)
   Genes: AL542_RS02320 or AL542_RS01815 or AL542_RS13840 or WP_005504297.1 or AL542_RS00195 or AL542_RS03140 or AL542_RS12780 or AL542_RS17100

21. Cytidine hydrolase, EC 3.2.2.8
   Cytidine + H2O => Cytosine + D-Ribose  (cytosol)
   Genes: AL542_RS03320

22. Ribokinase, EC 2.7.1.15
   ATP + D-Ribose => ADP + H+ + Alpha-D-Ribose 5-phosphate  (cytosol)
   Genes: rbsK

23. Phosphopentomutase, EC 5.4.2, 5.4.2.2, 5.4.2.7
   Alpha-D-Ribose 1-phosphate <=> Alpha-D-Ribose 5-phosphate  (cytosol)
   Genes: AL542_RS12860 or AL542_RS12255

24. Diacetylchitobiose-6-phosphate hydrolase
   Diacetylchitobiose-6-phosphate + H2O => N-Acetyl-D-glucosamine + N-Acetyl-D-glucosamine 6-phosphate  (cytosol)

25. 2,4-dihydroxyhept-2-ene-1,7-dioic acid aldolase, EC 4.1.2.52
   2,4-Dihydroxyhept-2-enedioate => Pyruvate + Succinic semialdehyde  (cytosol)

26. Methylisocitrate lyase, EC 4.1.3.30
   Methylisocitrate <=> Pyruvate + Succinate  (cytosol)
   Genes: prpB

27. D(-)-tartrate dehydratase, EC 4.2.1.81
   D-tartrate => H2O + Oxaloacetate  (cytosol)
   Genes: queD

28. 2-methylcitrate synthase, EC 2.3.3.5
   H2O + Oxaloacetate + Propanoyl-CoA => 2-Methylcitrate + CoA + H+  (cytosol)
   Genes: prpC

29. 2-methylcitrate dehydratase, EC 4.2.1.79
   2-Methylcitrate => Cis-2-Methylaconitate + H2O  (cytosol)
   Genes: AL542_RS15595

30. 2-methylisocitrate dehydratase, EC 4.2.1.99
   Cis-2-Methylaconitate + H2O <=> Methylisocitrate  (cytosol)
   Genes: acnB

31. Fatty acid oxidation (Butanoyl-CoA )
   Butanoyl-CoA + FAD + H2O + NAD+ => Acetoacetyl-CoA + FADH2 + H+ + NADH  (cytosol)
   Genes: fadB and fadE

32. Fructose-1-phosphate kinase, EC 2.7.1.56
   ATP + D-Fructose 1-phosphate => ADP + D-Fructose 1,6-bisphosphate + H+  (cytosol)

33. Glycerol-2-phosphate phosphatase, EC 3.1.3.19
   Glycerol 2-phosphate + H2O => Glycerol + Phosphate  (cytosol)
   Genes: suhB

34. Aldose-1-epimerase, EC 5.1.3.3
   Beta D-Galactose => D-Galactose  (periplasm)
   Genes: galM

35. Galactitol-1-phosphate dehydrogenase, EC 1.1.1.251, 1.1.1.
   Galactitol 1-phosphate + NAD+ <=> H+ + NADH + D-Tagatose 6-phosphate  (cytosol)
   Genes: AL542_RS01875

36. Phosphofructokinase, EC 2.7.1.56
   ATP + D-Tagatose 6-phosphate => ADP + H+ + D-Tagatose 1,6-biphosphate  (cytosol)
   Genes: pfkA

37. Hexokinase (D-mannose:ATP), EC 2.7.1.7
   ATP + D-Mannose => ADP + H+ + D-Mannose 6-phosphate  (cytosol)

38. Phosphomannomutase, EC 5.4.2.8
   D-Mannose 1-phosphate <=> D-Mannose 6-phosphate  (cytosol)
   Genes: AL542_RS12255 or AL542_RS04905

39. 4-hydroxy-2-oxopentanoate aldolase, EC 4.1.3.39
   4-Hydroxy-2-oxopentanoate => Acetaldehyde + Pyruvate  (cytosol)
   Genes: AL542_RS05115

40. Hydroxypyruvate reductase (NADH), EC 1.1.1.81
   H+ + Hydroxypyruvate + NADH => (R)-Glycerate + NAD+  (cytosol)
   Genes: AL542_RS10920 or AL542_RS11800

41. Hydroxypyruvate reductase (NADPH), EC 1.1.1.81
   H+ + Hydroxypyruvate + NADPH => (R)-Glycerate + NADP+  (cytosol)
   Genes: AL542_RS10920

42. Ketoinositol reductase
   Myo-Inositol + NADP+ <=> H+ + NADPH + 2-Inosose  (cytosol)
   Genes: iolG or AL542_RS14070

43. B-galactosidase, EC 3.2.1.23
   H2O + Lactose => D-Galactose + D-Glucose  (cytosol)
   Genes: ebgA

44. Galactokinase, EC 2.7.1.6
   ATP + D-Galactose <=> ADP + Alpha-D-Galactose 1-phosphate + H+  (cytosol)
   Genes: galK

45. UDPglucose--hexose-1-phosphate uridylyltransferase, EC 2.7.7.12
   Alpha-D-Galactose 1-phosphate + UDPglucose <=> D-Glucose 1-phosphate + UDPgalactose  (cytosol)
   Genes: AL542_RS16205

46. Phosphoglucomutase, EC 5.4.2.5
   D-Glucose 1-phosphate <=> D-Glucose 6-phosphate  (cytosol)
   Genes: AL542_RS06755 or AL542_RS12255 or pgm

47. UDPglucose 4-epimerase, EC 5.1.3.2
   UDPglucose <=> UDPgalactose  (cytosol)
   Genes: pseB or galE or WP_081456040.1

48. Lactaldehyde dehydrogenase, EC 1.2.1.22
   H2O + L-Lactaldehyde + NAD+ => 2 H+ + L-Lactate + NADH  (cytosol)
   Genes: adhE

49. Maltodextrin glucosidase (maltoheptaose), EC 3.2.1.20
   H2O + Maltoheptaose => D-Glucose + Maltohexaose  (cytosol)
   Genes: AL542_RS00105

50. Maltodextrin glucosidase (maltohexaose), EC 3.2.1.20
   H2O + Maltohexaose => D-Glucose + Maltopentaose  (cytosol)
   Genes: AL542_RS00105

51. Maltodextrin glucosidase (maltopentaose), EC 3.2.1.74
   H2O + Maltopentaose => D-Glucose + Maltotetraose  (cytosol)
   Genes: AL542_RS00105

52. Maltodextrin glucosidase (maltotetraose)
   H2O + Maltotetraose => D-Glucose + Maltotriose  (cytosol)
   Genes: AL542_RS00105

53. Maltodextrin glucosidase (maltotriose), EC 3.2.1.20
   H2O + Maltotriose => D-Glucose + Maltose  (cytosol)
   Genes: AL542_RS00105

54. 2-Oxobutanoate formate lyase, EC 2.3.1.54
   2-Oxobutanoate + CoA => Formate + Propanoyl-CoA  (cytosol)
   Genes: pflB or grcA or (pflB and pflA) or (pflB and pflA and grcA)

55. Phosphate acetyltransferase, EC 2.3.1.8
   Phosphate + Propanoyl-CoA => CoA + Propanoyl phosphate  (cytosol)
   Genes: pta

56. Propionate kinase, EC 2.7.2.15
   ADP + Propanoyl phosphate <=> ATP + Propionate (n-C3:0)  (cytosol)

57. Acetate-CoA ligase (ADP-forming), EC 6.2.1.13
   ATP + CoA + Propionate (n-C3:0) => ADP + Phosphate + Propanoyl-CoA  (cytosol)
   Genes: acs

58. Phosphoglycolate phosphatase, EC 3.1.3.18
   2-Phosphoglycolate + H2O => Glycolate + Phosphate  (cytosol)
   Genes: AL542_RS08455 or hxpB

59. Phosphopentomutase 2 (deoxyribose), EC 5.4.2.7
   2-Deoxy-D-ribose 1-phosphate <=> 2-Deoxy-D-ribose 5-phosphate  (cytosol)
   Genes: AL542_RS12860

60. Deoxyribose-phosphate aldolase, EC 4.1.2.4
   2-Deoxy-D-ribose 5-phosphate => Acetaldehyde + Glyceraldehyde 3-phosphate  (cytosol)
   Genes: deoC

61. Sucrose hydrolyzing enzyme, EC 3.2.1.48
   H2O + Sucrose => D-Fructose + D-Glucose  (cytosol)
   Genes: AL542_RS00105

62. Hexokinase (D-fructose:ATP), EC 2.7.1.4
   ATP + D-Fructose => ADP + D-Fructose 6-phosphate + H+  (cytosol)
   Genes: mak

63. Trehalose-6-phosphate hydrolase, EC 3.2.1.93
   H2O + Alpha,alpha'-Trehalose 6-phosphate => D-Glucose 6-phosphate + D-Glucose  (cytosol)
   Genes: AL542_RS00095

64. Alpha,alpha-trehalase, EC 3.2.1.28
   H2O + Trehalose => 2 D-Glucose  (cytosol)

65. UDP-N-acetyl-D-galactosamine pyrophosphohydrolase (periplasm), EC 3.6.1.45
   H2O + UDP-N-acetyl-D-galactosamine => N-Acetyl-D-galactosamine 1-phosphate + 2 H+ + UMP  (periplasm)
   Genes: ushA

66. UDP-N-acetyl-D-glucosamine pyrophosphohydrolase (periplasm), EC 3.6.1.45
   H2O + UDP-N-acetyl-D-glucosamine => N-Acetyl-D-glucosamine 1-phosphate + 2 H+ + UMP  (periplasm)
   Genes: ushA

67. UDPgalactose pyrophosphohydrolase, EC 3.6.1.45
   H2O + UDPgalactose => Alpha-D-Galactose 1-phosphate + 2 H+ + UMP  (periplasm)
   Genes: ushA

68. UDPglucose pyrophosphohydrolase, EC 3.6.1.9
   H2O + UDPglucose => D-Glucose 1-phosphate + 2 H+ + UMP  (periplasm)
   Genes: ushA

69. UDP-D-glucuronate pyrophosphohydrolase (periplasm)
   H2O + UDP-D-glucuronate => D-Glucuronate 1-phosphate + 2 H+ + UMP  (periplasm)
   Genes: ushA

70. Uridine hydrolase, EC 3.2.2.3
   H2O + Uridine => D-Ribose + Uracil  (cytosol)
   Genes: AL542_RS03320

71. Xylose isomerase, EC 5.3.1.5
   D-Xylose <=> D-Xylulose  (cytosol)

72. Xylulokinase, EC 2.7.1.17
   ATP + D-Xylulose => ADP + H+ + D-Xylulose 5-phosphate  (cytosol)
   Genes: AL542_RS16785

73. L-xylulokinase, EC 2.7.1.53
   ATP + L-Xylulose => ADP + H+ + L-Xylulose 5-phosphate  (cytosol)
   Genes: AL542_RS16785

74. L-xylulose 5-phosphate 3-epimerase, EC 5.1.3.22
   L-Xylulose 5-phosphate => L-Ribulose 5-phosphate  (cytosol)
   Genes: AL542_RS16790

Subsystem: Alternate Carbon Metabolism